Subdoligranulum_variabile_DSM_15176_fna_assembly_RAST_fbamodel_SEED_model (hzauzqy/Exogenous-Nutrients): Ubiquinone and other terpenoid-quinone biosynthesis
Organism: Subdoligranulum variabile DSM 15176
11 reactions and 5 genes.
The model file names no subsystems; reactions are grouped by the subsystem or pathway that their identifiers have in BiGG, VMH, KEGG or MetaCyc, so a group may be only a fragment of its pathway.

1. L-Tyrosine:2-oxoglutarate aminotransferase, EC 2.6.1.1, 2.6.1.5, 2.6.1.57
   2-Oxoglutarate + L-Tyrosine ⇌ L-Glutamate + p-hydroxyphenylpyruvate  (cytosol_0)
   Genes: COBRAProtein360 or COBRAProtein360 or COBRAProtein177 or COBRAProtein359 or COBRAProtein362 or COBRAProtein360 or COBRAProtein361

2. Chorismate hydroxymutase, EC 5.4.4.2, 5.4.99.6
   Chorismate → Isochorismate  (cytosol_0)
   Genes: unknown gene

3. S adenosyl L methionine 3 all trans octaprenylbenzene 1 2 diol 2 O methyltransferase, EC 2.1.1.222
   S-Adenosyl-L-methionine + 2-Octaprenyl-6-hydroxyphenol → H+ + S-Adenosyl-homocysteine + 2-Octaprenyl-6-methoxyphenol  (cytosol_0)
   Genes: unknown gene

4. rxn03396, EC 1.14.13.-
   NADPH + O2 + 2-Octaprenyl-6-methoxyphenol → H+ + NADP + H2O + 2-Octaprenyl-6-methoxy-1,4-benzoquinone  (cytosol_0)
   Genes: unknown gene

5. rxn03397_c0, EC 2.1.1.201
   S-Adenosyl-L-methionine + 2-Octaprenyl-6-methoxy-1,4-benzoquinone → H+ + S-Adenosyl-homocysteine + 2-Octaprenyl-3-methyl-6-methoxy-1,4-benzoquinone  (cytosol_0)
   Genes: unknown gene

6. 2 Octaprenyl 3 methyl 6 methoxy 1 4 benzoquinone NADPH2 oxygen oxidoreductase, EC 1.14.13.-
   H+ + NADPH + O2 + 2-Octaprenyl-3-methyl-6-methoxy-1,4-benzoquinone → NADP + H2O + 2-Octaprenyl-3-methyl-5-hydroxy-6-methoxy-1,4-benzoquinone  (cytosol_0)
   Genes: unknown gene

7. 3-demethylubiquinone-9 3-o-methyltransferase, EC 2.1.1.64
   S-Adenosyl-L-methionine + 2-Octaprenyl-3-methyl-5-hydroxy-6-methoxy-1,4-benzoquinone → H+ + S-Adenosyl-homocysteine + Ubiquinone-8  (cytosol_0)
   Genes: unknown gene

8. 1R 6R 6 hydroxy 2 succinylcyclohexa 2 4 diene 1 carboxylate hydrolyase 2 succinylbenzoate forming, EC 4.2.1.113
   SHCHC → H2O + Succinylbenzoate  (cytosol_0)
   Genes: unknown gene

9. O-Succinylbenzoate:CoA ligase (AMP-forming), EC 6.2.1.26
   CoA + ATP + Succinylbenzoate → PPi + H+ + AMP + Succinylbenzoyl-CoA  (cytosol_0)
   Genes: unknown gene

10. all trans octaprenyl diphosphate 4 hydroxybenzoate 3 octaprenyltransferase, EC 2.5.1.-, 2.5.1.39
   Farnesylfarnesylgeraniol + 4-Hydroxybenzoate → PPi + H+ + 3-Octaprenyl-4-hydroxybenzoate  (cytosol_0)
   Genes: unknown gene

11. 3 octaprenyl 4 hydroxybenzoate carboxy lyase, EC 4.1.1.-
   H+ + 3-Octaprenyl-4-hydroxybenzoate → CO2 + 2-Octaprenylphenol  (cytosol_0)
   Genes: unknown gene